Cardiolipin Biosynthesis CL(16:0/18:2(9Z,12Z)/14:0/16:1(9Z)) (SMP0206495)

Organism: Homo sapiens
Category: Metabolite Pathway / Metabolic

Summary:
Cardiolipin (CL) is an important component of the inner mitochondrial membrane where it constitutes about 20% of the total lipid composition. It is essential for the optimal function of numerous enzymes that are involved in mitochondrial energy metabolism (Wikipedia). Cardiolipin biosynthesis occurs mainly in the mitochondria, but there also exists an alternative synthesis route for CDP-diacylglycerol that takes place in the endoplasmic reticulum. This second route may supplement this pathway. All membrane-localized enzymes are coloured dark green in the image. First, dihydroxyacetone phosphate (or glycerone phosphate) from glycolysis is used by the cytosolic enzyme glycerol-3-phosphate dehydrogenase [NAD(+)] to synthesize sn-glycerol 3-phosphate. Second, the mitochondrial outer membrane enzyme glycerol-3-phosphate acyltransferase esterifies an acyl-group to the sn-1 position of sn-glycerol 3-phosphate to form 1-acyl-sn-glycerol 3-phosphate (lysophosphatidic acid or LPA). Third, the enzyme 1-acyl-sn-glycerol-3-phosphate acyltransferase converts LPA into phosphatidic acid (PA or 1,2-diacyl-sn-glycerol 3-phosphate) by esterifying an acyl-group to the sn-2 position of the glycerol backbone. PA is then transferred to the inner mitochondrial membrane to continue cardiolipin synthesis. Fourth, magnesium-dependent phosphatidate cytidylyltransferase catalyzes the conversion of PA into CDP-diacylglycerol. Fifth, CDP-diacylglycerol--glycerol-3-phosphate 3-phosphatidyltransferase synthesizes phosphatidylglycerophosphate (PGP). Sixth, phosphatidylglycerophosphatase and protein-tyrosine phosphatase dephosphorylates PGP to form phosphatidylglycerol (PG). Last, cardiolipin synthase catalyzes the synthesis of cardiolipin by transferring a phosphatidyl group from a second CDP-diacylglycerol to PG. It requires a divalent metal cation cofactor.

Proteins:
Glycerol-3-phosphate dehydrogenase [NAD(+)], cytoplasmic (GPD1, P21695); 1-Acyl-sn-glycerol-3-phosphate acyltransferase epsilon (AGPAT5, Q9NUQ2); Phosphatidate cytidylyltransferase 2 (CDS2, O95674); CDP-diacylglycerol--glycerol-3-phosphate 3-phosphatidyltransferase, mitochondrial (PGS1, Q32NB8); Phosphatidylglycerophosphatase and protein-tyrosine phosphatase 1 (PTPMT1, Q8WUK0); Cardiolipin synthase (CRLS1, Q9UJA2); Glycerol-3-phosphate acyltransferase

Genes in the diagram:
GPAM

Metabolites:
CDP-DG(14:0/16:1(9Z)); CDP-DG(16:0/18:2(9Z,12Z)); Coenzyme A; Cytidine monophosphate; Cytidine triphosphate; Dihydroxyacetone phosphate; Glycerol 3-phosphate; Hydrogen Ion; Linoleoyl-CoA; LysoPA(16:0/0:0); NAD; NADH; PA(16:0/18:2(9Z,12Z)); PG(16:0/16:0); PGP(16:0/18:2(9Z,12Z)); Phosphate; Pyrophosphate; Water

Reactions among these elements:
1. Dihydroxyacetone phosphate + NADH => Glycerol 3-phosphate + NAD; enzyme: Glycerol-3-phosphate dehydrogenase [NAD(+)], cytoplasmic (GPD1)
2. LysoPA(16:0/0:0) + Linoleoyl-CoA => PA(16:0/18:2(9Z,12Z)) + Coenzyme A; enzyme: 1-Acyl-sn-glycerol-3-phosphate acyltransferase epsilon (AGPAT5)
3. Cytidine triphosphate + PA(16:0/18:2(9Z,12Z)) => Pyrophosphate + CDP-DG(16:0/18:2(9Z,12Z)); enzyme: Phosphatidate cytidylyltransferase 2 (CDS2)
4. CDP-DG(16:0/18:2(9Z,12Z)) + Glycerol 3-phosphate => PGP(16:0/18:2(9Z,12Z)) + Cytidine monophosphate; enzyme: CDP-diacylglycerol--glycerol-3-phosphate 3-phosphatidyltransferase, mitochondrial (PGS1)

References:
PMID 16678169, PMID 21173190, PMID 22409430, PMID 18238778, PMID 24549054, PMID 7772607, PMID 14702039, PMID 17974005